One subsystem of 40520.0 (lanl/friendlyNets), a genome-scale metabolic model of Blautia obeum: 10 reactions and 12 genes.
The model file names no subsystems; reactions are grouped by the subsystem or pathway that their identifiers have in BiGG, VMH, KEGG or MetaCyc, so a group may be only a fragment of its pathway.

- H2O + Acetyl-CoA + 3-Methyl-2-oxobutanoate -> 2-Isopropylmalate + CoA + H+ in the cytosol. acetyl-CoA:3-methyl-2-oxobutanoate C-acetyltransferase (thioester-hydrolysing, carboxymethyl-forming) (EC 2.3.3.13, 4.1.3.12), encoded by WP_022381421.1.
- 2-Isopropylmalate <-> H2O + 2-Isopropylmaleate in the cytosol. 2-Isopropylmalate hydro-lyase (EC 4.2.1.33), encoded by WP_008708261.1 or WP_008708263.1 or ((WP_008708261.1 or WP_008708263.1) and (WP_008708262.1 or WP_055060776.1)) or WP_008708262.1 or WP_055060776.1.
- 3-Isopropylmalate <-> 2-Isopropylmaleate + H2O in the cytosol. 3-Isopropylmalate hydro-lyase (EC 4.2.1.33), encoded by WP_008708261.1 or WP_008708263.1 or ((WP_008708261.1 or WP_008708263.1) and (WP_008708262.1 or WP_055060776.1)) or WP_008708262.1 or WP_055060776.1.
- 2,3-Dihydroxy-3-methylvalerate + NADP <-> (R)-3-Hydroxy-3-methyl-2-oxopentanoate + NADPH + H+ in the cytosol. (R)-2,3-Dihydroxy-3-methylpentanoate:NADP+ oxidoreductase (isomerizing) (EC 1.1.1.86), encoded by WP_008704844.1.
- NAD + 3-Isopropylmalate <-> 2-isopropyl-3-oxosuccinate + NADH + H+ in the cytosol. 3-Isopropylmalate:NAD+ oxidoreductase (EC 1.1.1.85), encoded by WP_008703487.1.
- H+ + 2-isopropyl-3-oxosuccinate -> CO2 + 4MOP in the cytosol. 2-Oxo-4-methyl-3-carboxypentanoate decarboxylation, no gene assigned.
- 2,3-Dihydroxy-3-methylvalerate -> H2O + 3MOP in the cytosol. (R)-2,3-Dihydroxy-3-methylpentanoate hydro-lyase (EC 4.2.1.9), encoded by WP_022380362.1.
- NADH + CO2 + 2-Oxobutyrate <-> D-erythro-3-Methylmalate + NAD in the cytosol. (2R,3S)-3-methylmalate:NAD+ oxidoreductase (EC 1.1.1.85), encoded by WP_008703487.1.
- NADP + 2,3-Dihydroxy-isovalerate <-> 2-Oxo-3-hydroxyisovalerate + NADPH + H+ in the cytosol. (R)-2,3-Dihydroxy-3-methylbutanoate:NADP+ oxidoreductase (isomerizing) (EC 1.1.1.86), encoded by WP_008704844.1.
- Pyruvate + H+ + 2-Oxobutyrate -> 2-Aceto-2-hydroxybutanoate + CO2 in the cytosol. pyruvate:2-oxobutanoate acetaldehydetransferase (decarboxylating) (EC 2.2.1.6), encoded by WP_055059855.1 or WP_055059475.1 or WP_008704845.1 or WP_022381366.1.

Subsystem: Valine, leucine and isoleucine biosynthesis